sucrose degradation VII (sucrose 3-dehydrogenase) in an organism or community that the file does not name
Subsystem of GCA_010120595.1 (dienerlab/2026_strain_course), a genome-scale metabolic model of an organism or community that the file does not name. It holds 3 reactions and 1 gene.

1. ATP:D-fructose 6-phosphotransferase (rxn00547_c0), EC 2.7.1.1, 2.7.1.2
   ATP + D-Fructose -> H+ + ADP + D-fructose-6-phosphate  (cytosol)
   Genes: CP038020_1_1316

2. ATP:D-fructose 6-phosphotransferase (rxn15081_c0), EC 2.7.1.1, 2.7.1.2
   ATP + D-Fructose -> H+ + ADP + 6-O-phosphonato-beta-D-fructofuranose  (cytosol)
   Genes: CP038020_1_1316

3. ATP:D-fructose 6-phosphotransferase (rxn15435_c0), EC 2.7.1.1, 2.7.1.2
   ATP + FRUCTOSE -> H+ + ADP + 6-O-phosphonato-beta-D-fructofuranose  (cytosol)
   Genes: CP038020_1_1316